Tdel_harm (saranicolesousa/S4WC): Pyruvate metabolism
Organism: an organism or community that the file does not name
11 reactions and 12 genes.
The model file names no subsystems; reactions are grouped by the subsystem or pathway that their identifiers have in BiGG, VMH, KEGG or MetaCyc, so a group may be only a fragment of its pathway.

reaction | equation | compartment | EC | gene rule | PMID
UF00236_M: (S)-malate:NAD+ oxidoreductase (decarboxylating) (1.1.1.38|1.1.1.39) | (S)-malate + NAD(1-) -> CO2 + NADH(2-) + pyruvate | mitochondrion | 1.1.1.38, 1.1.1.39 | CCE89636 | -
UF00246_M: (S)-Malate:NADP+ oxidoreductase(oxaloacetate-decarboxylating) (1.1.1.40) | (S)-malate + NADP(3-) -> CO2 + NADPH(4-) + pyruvate | mitochondrion | 1.1.1.40, 1.1.1.38 | CCE89636 | -
UF00283_CM: L-lactate dehydrogenase (cytochrome) (1.1.2.3) | 2 ferricytochrome c [mitochondrion] + (S)-lactate [cytosol] -> 2 ferrocytochrome c [mitochondrion] + 2 H+ [cytosol] + pyruvate [cytosol] | several | 1.1.2.3 | CCE91603 or CCE91698 | -
UF00336_C: (S)-lactate:oxygen 2-oxidoreductase (decarboxylating) (1.13.12.4) | (S)-lactate + dioxygen -> acetate + CO2 + H2O | cytosol | 1.13.12.4 | CCE90133 | -
UF01073_C: acetyl-CoA:glyoxylate C-acetyltransferase (thioester-hydrolysing. carboxymethyl-forming);L-Malate glyoxylate-lyase (CoA-acetylating) (2.3.3.9) | acetyl-CoA(4-) + glyoxylate + H2O -> coenzyme A(4-) + H+ + (S)-malate | cytosol | 2.3.3.9 | CCE90648 | -
UF01337_C: NTP:pyruvate O2-phosphotransferase (2.7.1.40) | CDP(3-) + H+ + phosphonatoenolpyruvate -> CTP(4-) + pyruvate | cytosol | 2.7.1.40 | CCE94265 | -
UF01949_C: oxaloacetate carboxy-lyase (pyruvate-forming) | H+ + oxaloacetate(2-) -> CO2 + pyruvate | cytosol | 4.1.3.17, 4.1.1.3, 1.1.1.38, 1.1.1.40, 4.1.1.112 | CCE94056 or CCE91021 | -
UF00284_CM: D-lactate dehydrogenase (cytochrome) (1.1.2.4) | 2 ferricytochrome c [mitochondrion] + (R)-lactate [cytosol] -> 2 ferrocytochrome c [mitochondrion] + 2 H+ [cytosol] + pyruvate [cytosol] | several | 1.1.2.4 | CCE91073 | -
UF01603_C: (R)-S-Lactoylglutathione hydrolase (3.1.2.6) | H2O + (R)-S-lactoylglutathionate -> reduced glutathione + (R)-lactate | cytosol | 3.1.2.6 | CCE90415 | -
UF02150_C: (R)-S-Lactoylglutathione methylglyoxal-lyase (isomerizing) (4.4.1.5) | reduced glutathione + methylglyoxal -> (R)-S-lactoylglutathionate + H+ | cytosol | 4.4.1.5 | CCE90051 | -
UF01971_C: (R)-lactate hydro-lyase | (R)-lactate + H+ -> H2O + methylglyoxal | cytosol | 4.2.1.130 | CCE92822 | -

Genes: CCE89636, CCE91603, CCE91698, CCE91073, CCE90133, CCE90648, CCE94265, CCE90415, CCE94056, CCE91021, CCE92822, CCE90051